Lipopolysaccharide Biosynthesis / Recycling in Bacteroides thetaiotaomicron VPI-5482
Subsystem of BTH_with_gprs.xml~ (wbryant/incognito), a genome-scale metabolic model of Bacteroides thetaiotaomicron VPI-5482. It holds 7 reactions and 5 genes.
The model file names no subsystems; reactions are grouped by the subsystem or pathway that their identifiers have in BiGG, VMH, KEGG or MetaCyc, so a group may be only a fragment of its pathway.

- ATP(4-) + D-Glycero-D-manno-heptose 7-phosphate => H+ + ADP + D-Glycero-D-manno-heptose 1,7-bisphosphate in the cytoplasm. D-glycero-D-manno-heptose 7-phosphate kinase, no gene assigned.
- H2O + D-Glycero-D-manno-heptose 1,7-bisphosphate => phosphate + D-Glycero-D-manno-heptose 1-phosphate in the cytoplasm. D-glycero-D-manno-heptose 1,7-bisphosphate phosphatase, encoded by BT_0477.
- H+ + ATP(4-) + D-Glycero-D-manno-heptose 1-phosphate => Diphosphate + ADP-D-glycero-D-manno-heptose in the cytoplasm. D-glycero-D-manno-hepose 1-phosphate adenyltransferase (EC 2.7.7.70), no gene assigned.
- ADP-D-glycero-D-manno-heptose => ADP-L-glycero-D-manno-heptose in the cytoplasm. ADP-D-glycero-D-manno-heptose epimerase (EC 5.1.3.20), no gene assigned.
- H2O + D-Arabinose 5-phosphate + Phosphoenolpyruvate => phosphate + 3-Deoxy-D-manno-octulosonate 8-phosphate in the cytoplasm. 3-deoxy -D-manno-octulosonic -acid 8-phosphate synthase (EC 2.5.1.55), encoded by BT_4321.
- H2O + 3-Deoxy-D-manno-octulosonate 8-phosphate => phosphate + 3-Deoxy-D-manno-2-octulosonate in the cytoplasm. 3-deoxy-manno-octulosonate-8-phosphatase (EC 3.1.3.45), encoded by BT_1677 or BT_1713.
- CTP + 3-Deoxy-D-manno-2-octulosonate => Diphosphate + CMP-3-deoxy-D-manno-octulosonate in the cytoplasm. 3-deoxy-manno-octulosonate cytidylyltransferase (EC 2.7.7.38), encoded by BT_0745.

Genes: BT_0477, BT_0745, BT_1677, BT_1713, BT_4321